JX_bin_39_pep (JianfengLiu1/Biohydrogen_GEMs_iMeta): Purine and Pyrimidine Biosynthesis
Organism: an organism or community that the file does not name
23 reactions and 14 genes.
The model file names no subsystems; reactions are grouped by the subsystem or pathway that their identifiers have in BiGG, VMH, KEGG or MetaCyc, so a group may be only a fragment of its pathway.

reaction | equation | compartment | EC | gene rule | PMID
MNXR70450 | H2O + NAD+ + Uracil <=> Barbiturate + H+ + NADH | cytosol | - | - | -
CTP synthase (glutamine) | ATP + L-Glutamine + H2O + UTP => ADP + CTP + L-Glutamate + 2 H+ + Phosphate | cytosol | 6.3.4.2 | JX_bin_39_GM000463 | -
Dihydroorotic acid (menaquinone-8) | (S)-Dihydroorotate + Menaquinone 8 => Menaquinol 8 + Orotate | cytosol | - | JX_bin_39_GM000174 or (JX_bin_39_GM000174 and JX_bin_39_GM000175) | -
Orotate phosphoribosyltransferase | Orotidine 5'-phosphate + Diphosphate <=> Orotate + 5-Phospho-alpha-D-ribose 1-diphosphate | cytosol | 2.4.2.10 | - | -
Glutamine phosphoribosyldiphosphate amidotransferase | L-Glutamine + H2O + 5-Phospho-alpha-D-ribose 1-diphosphate => L-Glutamate + Diphosphate + 5-Phospho-beta-D-ribosylamine | cytosol | 2.4.2.14 | JX_bin_39_GM000871 | -
Phosphoribosylglycinamide synthase | ATP + Glycine + 5-Phospho-beta-D-ribosylamine <=> ADP + N1-(5-Phospho-D-ribosyl)glycinamide + H+ + Phosphate | cytosol | 6.3.4.13 | JX_bin_39_GM000867 | -
Phosphoribosylglycinamide formyltransferase | 10-Formyltetrahydrofolate + N1-(5-Phospho-D-ribosyl)glycinamide <=> N2-Formyl-N1-(5-phospho-D-ribosyl)glycinamide + H+ + 5,6,7,8-Tetrahydrofolate | cytosol | 2.1.2.2 | JX_bin_39_GM000867 or JX_bin_39_GM000869 | -
Phosphoribosylformylglycinamidine synthase | ATP + N2-Formyl-N1-(5-phospho-D-ribosyl)glycinamide + L-Glutamine + H2O => ADP + 2-(Formamido)-N1-(5-phospho-D-ribosyl)acetamidine + L-Glutamate + 2 H+ + Phosphate | cytosol | 6.3.5.3 | - | -
Phosphoribosylaminoimidazole synthase | ATP + 2-(Formamido)-N1-(5-phospho-D-ribosyl)acetamidine => ADP + 5-amino-1-(5-phospho-D-ribosyl)imidazole + H+ + Phosphate | cytosol | 6.3.3.1 | JX_bin_39_GM000867 or JX_bin_39_GM000870 | -
Phosphoribosylaminoimidazolecarboxamide formyltransferase | 10-Formyltetrahydrofolate + 5-Amino-1-(5-Phospho-D-ribosyl)imidazole-4-carboxamide <=> 5-Formamido-1-(5-phospho-D-ribosyl)imidazole-4-carboxamide + 5,6,7,8-Tetrahydrofolate | cytosol | 2.1.2.3 | JX_bin_39_GM000868 | -
IMP cyclohydrolase | H2O + IMP <=> 5-Formamido-1-(5-phospho-D-ribosyl)imidazole-4-carboxamide | cytosol | 2.1.2.3, 3.5.4.10 | JX_bin_39_GM000868 | -
Dihydoorotic acid dehydrogenase  irreversible | (S)-Dihydroorotate + O2 => Hydrogen peroxide + Orotate | cytosol | 1.3.99.11 | JX_bin_39_GM000174 and JX_bin_39_GM000175 | -
Dihydroorotase | (S)-Dihydroorotate + H2O <=> N-Carbamoyl-L-aspartate + H+ | cytosol | 3.5.2.3 | JX_bin_39_GM000050 | -
IMP dehydrogenase | H2O + IMP + NAD+ => H+ + NADH + Xanthosine 5'-phosphate | cytosol | 1.1.1.205 | JX_bin_39_GM000699 | -
GMP synthase | ATP + L-Glutamine + H2O + Xanthosine 5'-phosphate => AMP + L-Glutamate + GMP + 2 H+ + Diphosphate | cytosol | 6.3.5.2 | - | -
Guanylate kinase  GMPdATP | DATP + GMP <=> DADP + GDP | cytosol | 2.7.4.8 | JX_bin_39_GM000724 | -
GMP synthase | ATP + Ammonium + Xanthosine 5'-phosphate => AMP + GMP + 2 H+ + Diphosphate | cytosol | 6.3.5.2 | - | -
YUMP synthetase | Alpha-D-Ribose 5-phosphate + Uracil <=> H2O + Pseudouridine 5 phosphate | cytosol | - | JX_bin_39_GM000765 or (JX_bin_39_GM000437 and JX_bin_39_GM000652) | -
Adenylosuccinate synthase | IMP + L-Aspartate + GTP => N6-(1,2-Dicarboxyethyl)-AMP + GDP + 2 H+ + Phosphate | cytosol | 6.3.4.4 | - | -
Adenylsuccinate lyase | N6-(1,2-Dicarboxyethyl)-AMP <=> AMP + Fumarate | cytosol | 4.3.2.2 | - | -
Adenylosuccinate lyase | (S)-2-[5-Amino-1-(5-phospho-D-ribosyl)imidazole-4-carboxamido]succinate <=> 5-Amino-1-(5-Phospho-D-ribosyl)imidazole-4-carboxamide + Fumarate | cytosol | 4.3.2.2 | - | -
Orotidine-5'-phosphate decarboxylase | Orotidine 5'-phosphate + H+ => CO2 + UMP | cytosol | 4.1.1.23 | - | -
Phosphoribosylaminoimidazolesuccinocarboxamide synthase | 5-amino-1-(5-phospho-D-ribosyl)imidazole-4-carboxylate + L-Aspartate + ATP => (S)-2-[5-Amino-1-(5-phospho-D-ribosyl)imidazole-4-carboxamido]succinate + ADP + H+ + Phosphate | cytosol | 6.3.2.6 | - | -

Genes: JX_bin_39_GM000868, JX_bin_39_GM000463, JX_bin_39_GM000174, JX_bin_39_GM000175, JX_bin_39_GM000050, JX_bin_39_GM000867, JX_bin_39_GM000869, JX_bin_39_GM000724, JX_bin_39_GM000871, JX_bin_39_GM000699, JX_bin_39_GM000870, JX_bin_39_GM000765, JX_bin_39_GM000437, JX_bin_39_GM000652